One subsystem of AGORA2 Acinetobacter baumannii ATCC 17978, a genome-scale metabolic model of Acinetobacter baumannii ATCC 17978, version 2.01: 18 reactions and 18 genes.

reaction | equation | compartment | EC | gene rule | PMID
3-deoxy-D-arabino-heptulosonate 7-phosphate synthetase | D-Erythrose 4-phosphate + H2O + Phosphoenolpyruvate → 2-Dehydro-3-deoxy-D-arabino-heptonate 7-phosphate + phosphate | cytosol | 4.1.2.15 | unknown genes and (Acinetobacter_baumannii_ATCC_17978__.RAST.CDS.3357 or Acinetobacter_baumannii_ATCC_17978__.RAST.CDS.3084) | -
3-dehydroquinate synthase | 2-Dehydro-3-deoxy-D-arabino-heptonate 7-phosphate → 3-Dehydroquinate + phosphate | cytosol | 4.2.3.4 | Acinetobacter_baumannii_ATCC_17978__.RAST.CDS.971 | -
3-dehydroquinate dehydratase, irreversible | 3-Dehydroquinate → 3-Dehydroshikimate + H2O | cytosol | 4.2.1.10 | Acinetobacter_baumannii_ATCC_17978__.RAST.CDS.3333 or Acinetobacter_baumannii_ATCC_17978__.RAST.CDS.3471 | -
3-Dehydroshikimate hydro-lyase | 3-Dehydroshikimate → Protocatechuate + H2O | cytosol | 4.2.1.118 | Acinetobacter_baumannii_ATCC_17978__.RAST.CDS.3332 | -
shikimate dehydrogenase | 3-Dehydroshikimate + H+ + NADPH ⇌ NADP+ + Shikimate | cytosol | 1.1.1.25 | Acinetobacter_baumannii_ATCC_17978__.RAST.CDS.891 | -
shikimate kinase | ATP + Shikimate → ADP + H+ + Shikimate 5-phosphate | cytosol | 2.7.1.71 | Acinetobacter_baumannii_ATCC_17978__.RAST.CDS.972 | -
3-phosphoshikimate 1-carboxyvinyltransferase | Phosphoenolpyruvate + Shikimate 5-phosphate ⇌ 5-O-(1-Carboxyvinyl)-3-phosphoshikimate + phosphate | cytosol | 2.5.1.19 | Acinetobacter_baumannii_ATCC_17978__.RAST.CDS.55 | -
chorismate synthase | 5-O-(1-Carboxyvinyl)-3-phosphoshikimate → chorismate + phosphate | cytosol | 4.2.3.5 | Acinetobacter_baumannii_ATCC_17978__.RAST.CDS.3123 | -
chorismate mutase | chorismate → Prephenate | cytosol | 5.4.99.5 | Acinetobacter_baumannii_ATCC_17978__.RAST.CDS.3595 | -
L-arogenate:2-oxoglutarate aminotransferase | L-Arogenate + Oxaloacetate ⇌ L-aspartate + Prephenate | cytosol | 2.6.1.57 | Acinetobacter_baumannii_ATCC_17978__.RAST.CDS.1335 | -
prephenate dehydratase | H+ + Prephenate → CO2 + H2O + keto-phenylpyruvate | cytosol | 4.2.1.51 | Acinetobacter_baumannii_ATCC_17978__.RAST.CDS.56 | -
Phenylalanine Transaminase | 2-Oxoglutarate + L-phenylalanine ⇌ L-glutamate + keto-phenylpyruvate | cytosol | 2.6.1.1, 2.6.1.42, 2.6.1.5, 2.6.1.57, 2.6.1.58, 2.6.1.9 | Acinetobacter_baumannii_ATCC_17978__.RAST.CDS.1335 or (Acinetobacter_baumannii_ATCC_17978__.RAST.CDS.2058 and unknown gene) | -
Phenylpyruvate:Oxygen Oxidoreductase (Hydroxylating, Decarboxylating) | O2 + keto-phenylpyruvate → 2-Hydroxyphenylacetate + CO2 | cytosol | 1.13.11.27 | Acinetobacter_baumannii_ATCC_17978__.RAST.CDS.1491 | -
Quinate:pyrroloquinoline-quinone 5-oxidoreductase | Pyrroloquinoline-quinone + Quinate → 3-Dehydroquinate + Reduced pyrroloquinoline-quinone | cytosol | 1.1.99.25 | Acinetobacter_baumannii_ATCC_17978__.RAST.CDS.3330 | -
Phenylacetaldehyde:NAD+ Oxidoreductase Phenylalanine Metabolism Styrene Degradation | H2O + NAD+ + phenylacetaldehyde → 2 H+ + NADH + phenylacetate | cytosol | 1.2.1.5 | Acinetobacter_baumannii_ATCC_17978__.RAST.CDS.3304 | -
Phenylacetate Coenzyme A Ligase | ATP + CoA + phenylacetate → AMP + phenylacetyl-CoA(4-) + Diphosphate | cytosol | 6.2.1.30 | Acinetobacter_baumannii_ATCC_17978__.RAST.CDS.2768 | -
predicted multicomponent oxygenase/reductase subunit for phenylacetic acid degradation | H2O + O2 + phenylacetyl-CoA(4-) → cis-dihydrodiol derivative of phenylacetyl-CoA | cytosol | 1.14.13.149 | - | -
Beta-ketoadipyl-CoA thiolase | CoA + cis-dihydrodiol derivative of phenylacetyl-CoA + H2O → Acetyl-CoA + 3-hydroxyadipyl-CoA | cytosol | 2.3.1.16 | - | -

Subsystem: Phenylalanine metabolism